One subsystem of MegaModel for ASV01464;seqs=6653;samples=108 from 1 members (ModelSEED/MicrobiomeNotebooks), a genome-scale metabolic model of an organism or community that the file does not name: 19 reactions and 22 genes.
The model file names no subsystems; reactions are grouped by the subsystem or pathway that their identifiers have in BiGG, VMH, KEGG or MetaCyc, so a group may be only a fragment of its pathway.

1. Adenylosuccinate Synthase, EC 6.3.4.4
   L-aspartate + IMP + GTP => N6-(1,2-Dicarboxyethyl)-AMP + GDP + 2 H+ + phosphate  (cytosol)
   Genes: SFHG_RS00675

2. adenylsuccinate lyase, EC 4.3.2.2
   N6-(1,2-Dicarboxyethyl)-AMP <=> Fumarate + AMP  (cytosol)
   Genes: SFHG_RS09745

3. adenylosuccinate lyase, EC 4.3.2.2
   (S)-2-[5-Amino-1-(5-phospho-D-ribosyl)imidazole-4-carboxamido]succinate <=> 5-Amino-1-(5-Phospho-D-ribosyl)imidazole-4-carboxamide + Fumarate  (cytosol)
   Genes: SFHG_RS09745

4. Phosphoribosylaminoimidazolecarboxamide Formyltransferase, EC 2.1.2.3
   10-Formyltetrahydrofolate + 5-Amino-1-(5-Phospho-D-ribosyl)imidazole-4-carboxamide <=> 5-Formamido-1-(5-phospho-D-ribosyl)imidazole-4-carboxamide + 5,6,7,8-Tetrahydrofolate  (cytosol)
   Genes: SFHG_RS07400 and SFHG_RS07400

5. IMP Cyclohydrolase, EC 2.1.2.3, 3.5.4.10
   H2O + IMP <=> 5-Formamido-1-(5-phospho-D-ribosyl)imidazole-4-carboxamide  (cytosol)
   Genes: SFHG_RS07400 and SFHG_RS07400

6. aspartate carbamoyltransferase, EC 2.1.3.2
   Carbamoyl phosphate + L-aspartate => N-Carbamoyl-L-aspartate + H+ + phosphate  (cytosol)
   Genes: SFHG_RS04020

7. Dihydroorotase, EC 3.5.2.3
   (S)-dihydroorotate + H2O <=> N-Carbamoyl-L-aspartate + H+  (cytosol)
   Genes: SFHG_RS04025 or SFHG_RS08855

8. CTP Synthase (Glutamine), EC 6.3.4.2
   ATP + L-glutamine + H2O + UTP => ADP + CTP + L-glutamate + 2 H+ + phosphate  (cytosol)
   Genes: SFHG_RS03175

9. dihydoorotic acid dehydrogenase (quinone8), EC 1.3.5.2
   (S)-dihydroorotate + Ubiquinone-8 => Orotate + Ubiquinol-8  (cytosol)
   Genes: SFHG_RS04050 and SFHG_RS04055

10. dihydroorotic acid (menaquinone-8), EC 1.3.5.2
   (S)-dihydroorotate + Menaquinone 8 => Menaquinol 8 + Orotate  (cytosol)
   Genes: SFHG_RS04055 and SFHG_RS04050

11. Glutamine Phosphoribosyldiphosphate Amidotransferase, EC 2.4.2.14
   L-glutamine + H2O + 5-Phospho-alpha-D-ribose 1-diphosphate => 5-Phospho-beta-D-ribosylamine + L-glutamate + Diphosphate  (cytosol)
   Genes: SFHG_RS07250

12. IMP Dehydrogenase, EC 1.1.1.205
   H2O + IMP + NAD+ => H+ + NADH + Xanthosine 5-phosphate  (cytosol)
   Genes: SFHG_RS09705

13. GMP Synthase, EC 6.3.5.2
   Xanthosine 5-phosphate + ATP + L-glutamine + H2O => AMP + L-glutamate + GMP + 2 H+ + Diphosphate  (cytosol)
   Genes: SFHG_RS03025 or SFHG_RS02640

14. guanylate kinase (GMPdATP), EC 2.7.4.8
   dATP + GMP <=> dADP + GDP  (cytosol)
   Genes: SFHG_RS04070

15. Orotidine-5-Phosphate Decarboxylase, EC 4.1.1.23
   Orotidine 5-phosphate + H+ => CO2 + UMP  (cytosol)
   Genes: SFHG_RS04060

16. phosphoribosylaminoimidazolesuccinocarboxamide synthase, EC 6.3.2.6
   5-amino-1-(5-phospho-D-ribosyl)imidazole-4-carboxylate + L-aspartate + ATP => (S)-2-[5-Amino-1-(5-phospho-D-ribosyl)imidazole-4-carboxamido]succinate + ADP + H+ + phosphate  (cytosol)
   Genes: SFHG_RS01405

17. Phosphoribosylformylglycinamidine Synthase, EC 6.3.5.3
   ATP + N2-Formyl-N1-(5-phospho-D-ribosyl)glycinamide + L-glutamine + H2O => ADP + 2-(Formamido)-N1-(5-phospho-D-ribosyl)acetamidine + L-glutamate + H+ + phosphate  (cytosol)
   Genes: SFHG_RS01415 and unknown gene and SFHG_RS01415

18. phosphoribosylaminoimidazole synthase, EC 6.3.3.1
   2-(Formamido)-N1-(5-phospho-D-ribosyl)acetamidine + ATP => ADP + 5-amino-1-(5-phospho-D-ribosyl)imidazole + 2 H+ + phosphate  (cytosol)
   Genes: SFHG_RS07255

19. yUMP synthetase, EC 4.2.1.70
   alpha-D-Ribose 5-phosphate + uracil <=> Pseudouridine 5-phosphate + H2O  (cytosol)
   Genes: (SFHG_RS04685 and SFHG_RS06230) or (SFHG_RS04445 and unknown genes and SFHG_RS07965 and unknown gene)

Genes: SFHG_RS09745, SFHG_RS00675, SFHG_RS07400, SFHG_RS04020, SFHG_RS03175, SFHG_RS04050, SFHG_RS04055, SFHG_RS04025, SFHG_RS08855, SFHG_RS04070, SFHG_RS07250, SFHG_RS03025, SFHG_RS02640, SFHG_RS09705, SFHG_RS04060, SFHG_RS07255, SFHG_RS01405, SFHG_RS01415, SFHG_RS04685, SFHG_RS06230, SFHG_RS04445, SFHG_RS07965

Subsystem: Purine and Pyrimidine Biosynthesis